One subsystem of Faecalibacterium_prausnitzii_A2-165_SEED_model (Waschina/gapseqEval), a genome-scale metabolic model of Faecalibacterium prausnitzii: 4 reactions and 2 genes.
The model file names no subsystems; reactions are grouped by the subsystem or pathway that their identifiers have in BiGG, VMH, KEGG or MetaCyc, so a group may be only a fragment of its pathway.

1. (S)-3-Hydroxybutanoyl-CoA:NADP+ oxidoreductase, EC 1.1.1.157
   NADP + (S)-3-Hydroxybutyryl-CoA ⇌ NADPH + H+ + Acetoacetyl-CoA  (cytosol_0)
   Genes: fig|411483.3.peg.1551 or fig|411483.3.peg.1551

2. rxn11610, EC 3.7.1.-
   H2O + 4-Carboxy-2-hydroxymuconate semialdehyde ⇌ Formate + H+ + 4-Methylene-2-oxoglutarate  (cytosol_0)
   Genes: fig|411483.3.peg.2297

3. rxn03873, EC 3.7.1.-, 3.7.1.21
   2 H2O + 6-Ketoxycyclohex-1-ene-1-carboxyl-CoA ⇌ H+ + 3-Hydroxypimelyl-CoA  (cytosol_0)
   Genes: fig|411483.3.peg.2297

4. 4 hydroxybenzoate NADPH oxygen oxidoreductase 1 hydroxylating decarboxylating, EC 1.14.13.64
   NADP + Quinol + CO2 + H2O → NADPH + 4-Hydroxybenzoate + 2 H+ + O2  (cytosol_0)
   Genes: unknown gene

Genes: fig|411483.3.peg.1551, fig|411483.3.peg.2297

Subsystem: Benzoate degradation